One subsystem of Gut microbiome atlas model msp_0427, a genome-scale metabolic model of [Eubacterium] sp. CAG:786 (metagenomic species pangenome msp_0427): 11 reactions.
The model file names no subsystems; reactions are grouped by the subsystem or pathway that their identifiers have in BiGG, VMH, KEGG or MetaCyc, so a group may be only a fragment of its pathway.

1. Glycerol:NAD+ oxidoreductase, EC 1.1.1.1, 1.1.1.2, 1.1.1.21, 1.1.1.72
   NADH + H+ + D-Glyceraldehyde → NAD + Glycerol  (cytosol)

2. Glycerol:NADP+ oxidoreductase, EC 1.1.1.1, 1.1.1.2, 1.1.1.21, 1.1.1.72
   NADPH + H+ + D-Glyceraldehyde → NADP + Glycerol  (cytosol)

3. propane-1,3-diol:NAD+ 1-oxidoreductase, EC 1.1.1.202
   NADH + H+ + 3-Hydroxypropanal → NAD + 1,3-Propanediol  (cytosol)

4. acyl-CoA:sn-glycerol-3-phosphate 1-O-acyltransferase, EC 2.3.1.15
   Glycerol-3-phosphate + Acyl-CoA → CoA + 1-Acyl-sn-glycerol 3-phosphate  (cytosol)

5. 1-acylglycerol-3-phosphate O-acyltransferase, EC 2.3.1.51
   1-Acyl-sn-glycerol 3-phosphate + Acyl-CoA → CoA + 1,2-diacyl-sn-glycerol 3-phosphate  (cytosol)

6. ATP:1,2-diacylglycerol 3-phosphotransferase, EC 2.7.1.107
   ATP + 1,2-Diacyl-sn-glycerol → ADP + 1,2-diacyl-sn-glycerol 3-phosphate  (cytosol)

7. 1,2-Diacyl-sn-glycerol acylhydrolase, EC 3.1.1.3, 3.1.1.79
   H2O + 1,2-Diacyl-sn-glycerol → Carboxylic acid + H+ + Glyceride  (cytosol)

8. Glycerol-ester acylhydrolase, EC 3.1.1.23, 3.1.1.79
   H2O + Glyceride → Carboxylic acid + H+ + Glycerol  (cytosol)

9. UDPglucose:1,2-diacylglycerol 3-D-glucosyltransferase, EC 2.4.1.157
   UDP-glucose + 1,2-Diacyl-sn-glycerol ⇌ UDP + Glcbeta1->3acyl2Gro  (cytosol)

10. Diglucosyl diacylglycerol synthase, EC 2.4.1.-
   UDP-glucose + Glcbeta1->3acyl2Gro ⇌ UDP + Diglucosyl-diacylglycerol  (cytosol)

11. Digalactosyl-diacylglycerol galactohydrolase, EC 3.2.1.22
   H2O + DGDG → Galactose + MGDG  (cytosol)

Subsystem: Glycerolipid metabolism